Lactobacillus rhamnosus strain 313 (Tjmoutinho/Lactobacillus): Sphingolipid metabolism
Organism: Lacticaseibacillus rhamnosus
4 reactions and 3 genes.
The model file names no subsystems; reactions are grouped by the subsystem or pathway that their identifiers have in BiGG, VMH, KEGG or MetaCyc, so a group may be only a fragment of its pathway.

reaction | equation | compartment | EC | gene rule | PMID
beta-D-Galactosyl-1,4-beta-D-glucosylceramide galactohydrolase | H2O + LacCer <-> Galactose + Glucocerebroside | cytosol | 3.2.1.23 | 47715__SBML_DOTdSBML_DOT__peg_._2532 | -
beta-D-Galactosyl-1,4-beta-D-glucosylceramide galactohydrolase | H2O + LacCer <-> beta D-Galactose + Glucocerebroside | cytosol | 3.2.1.23 | 47715__SBML_DOTdSBML_DOT__peg_._2532 | -
Sphingomyelin cholinephosphohydrolase | H2O + Sphingomyelin <-> H+ + Ceramide + Phosphocholine | cytosol | 3.1.4.12 | 47715__SBML_DOTdSBML_DOT__peg_._161 | -
Acylneuraminyl hydrolase | Neu5Ac + Cerebroside <-> H2O + GM4 | cytosol | 3.2.1.18 | 47715__SBML_DOTdSBML_DOT__peg_._633 | -

Genes: 47715__SBML_DOTdSBML_DOT__peg_._2532, 47715__SBML_DOTdSBML_DOT__peg_._161, 47715__SBML_DOTdSBML_DOT__peg_._633